Anthocyanin biosynthesis in Lentilactobacillus senioris DSM 24302 = JCM 17472
Subsystem of Lactobacillus senioris DSM 24302 = JCM 17472 (Tjmoutinho/Lactobacillus), a genome-scale metabolic model of Lentilactobacillus senioris DSM 24302 = JCM 17472. It holds 6 reactions and 1 gene.
The model file names no subsystems; reactions are grouped by the subsystem or pathway that their identifiers have in BiGG, VMH, KEGG or MetaCyc, so a group may be only a fragment of its pathway.

1. hydroxycinnamoyl-CoA:anthocyanidin 3,5-diglucoside 5-O-glucoside-6'''-O-hydroxycinnamoyltransferase, EC 2.3.1.153
   4-Coumaroyl-CoA + Pelargonin <-> CoA + Pelargonidin 3-O-beta-D-glucoside 5-O-(6-coumaroyl-beta-D-glucoside)  (cytosol)
   Genes: 1423802_._4_._peg_._1078

2. hydroxycinnamoyl-CoA:anthocyanidin 3,5-diglucoside 5-O-glucoside-6'''-O-hydroxycinnamoyltransferase, EC 2.3.1.153
   Caffeoyl-CoA + Cyanin <-> CoA + Cyanidin 3-glucoside 5-caffeoylglucoside  (cytosol)
   Genes: 1423802_._4_._peg_._1078

3. hydroxycinnamoyl-CoA:anthocyanidin 3,5-diglucoside 5-O-glucoside-6'''-O-hydroxycinnamoyltransferase, EC 2.3.1.153
   Caffeoyl-CoA + Delphin <-> CoA + Delphinidin 3-glucoside 5-caffoyl-glucoside  (cytosol)
   Genes: 1423802_._4_._peg_._1078

4. hydroxycinnamoyl-CoA:anthocyanidin 3,5-diglucoside 5-O-glucoside-6'''-O-hydroxycinnamoyltransferase, EC 2.3.1.153
   4-Coumaroyl-CoA + Delphin <-> CoA + Delphinidin 3-O-beta-D-glucoside 5-O-(6-coumaroyl-beta-D-glucoside)  (cytosol)
   Genes: 1423802_._4_._peg_._1078

5. hydroxycinnamoyl-CoA:anthocyanidin 3,5-diglucoside 5-O-glucoside-6'''-O-hydroxycinnamoyltransferase, EC 2.3.1.153
   Caffeoyl-CoA + Pelargonin <-> CoA + Pelargonidin 3-glucoside 5-caffeoylglucoside  (cytosol)
   Genes: 1423802_._4_._peg_._1078

6. hydroxycinnamoyl-CoA:anthocyanidin 3,5-diglucoside 5-O-glucoside-6'''-O-hydroxycinnamoyltransferase, EC 2.3.1.153
   4-Coumaroyl-CoA + Cyanin <-> CoA + Cyanidin 3-O-beta-D-glucoside 5-O-(6-coumaroyl-beta-D-glucoside)  (cytosol)
   Genes: 1423802_._4_._peg_._1078